One subsystem of Lactobacillus acidophilus La-14 (Tjmoutinho/Lactobacillus), a genome-scale metabolic model of Lactobacillus acidophilus: 5 reactions and 2 genes.
The model file names no subsystems; reactions are grouped by the subsystem or pathway that their identifiers have in BiGG, VMH, KEGG or MetaCyc, so a group may be only a fragment of its pathway.

- CO2 + 5-Hydroxykynurenamine <=> H+ + 5-Hydroxykynurenine in the cytosol. 5-Hydroxykynurenamine decarboxy-lyase (EC 4.1.1.28), encoded by 1314884_._3_._peg_._1048.
- L-Tryptophan + H+ => CO2 + Tryptamine in the cytosol. L-Tryptophan decarboxy-lyase (EC 4.1.1.105, 4.1.1.28), encoded by 1314884_._3_._peg_._1048.
- H2O + NADP + 5-(2'-Formylethyl)-4,6-dihydroxypicolinate <=> NADPH + 2 H+ + 5-(2'-Carboxyethyl)-4,6-dihydroxypicolinate in the cytosol. rxn03366 (EC 1.2.1.-), encoded by 1314884_._3_._peg_._826.
- H2O + NAD + 5-(2'-Formylethyl)-4,6-dihydroxypicolinate <=> NADH + 2 H+ + 5-(2'-Carboxyethyl)-4,6-dihydroxypicolinate in the cytosol. rxn03365 (EC 1.2.1.-), encoded by 1314884_._3_._peg_._826.
- H+ + 5-Hydroxy-L-tryptophan <=> CO2 + Serotonin in the cytosol. 5-Hydroxy-L-tryptophan decarboxy-lyase (EC 4.1.1.28), encoded by 1314884_._3_._peg_._1048.

Genes: 1314884_._3_._peg_._1048, 1314884_._3_._peg_._826

Subsystem: Tryptophan metabolism